Pathway: Quorum sensing - Aeromonas hydrophila J-1
KEGG pathway ahj02024
Organism: Aeromonas hydrophila J-1 (Prokaryotes > Bacteria > other Gammaproteobacteria > Aeromonas)
Genes are placed on KEGG's reference pathway by orthology. The organism may not use every step.
Class: Cellular Processes > Cellular community - prokaryotes

Interactions and regulation (reference wiring, genes placed by orthology):
- V469_05340 [qseC] activates V469_05345 [qseB], V469_00065 [kdpE] and V469_01150 [glrR] by phosphorylation.
- V469_01140 [glrK] activates V469_01150 [glrR] by phosphorylation.
- V469_19575 [luxS] is linked to R-THMF (relation type not given).
- V469_17885 [crp] induces expression of V469_03155 [zur].

Genes:
- V469_19575: S-ribosylhomocysteinase [K07173; EC 4.4.1.21]
- V469_02480: Fe-S cluster assembly protein HesB [K03666]
- V469_18460: RNA-binding protein Hfq [K03666]
- V469_03755: TetR family transcriptional regulator [K10913]
- V469_06930: anthranilate synthase component I [K01657; EC 4.1.3.27]
- V469_06925: anthranilate synthase subunit II [K01658; EC 4.1.3.27]
- V469_16270: peptidase M23 [K08642; EC 3.4.24.-]
- V469_06570: phospho-2-dehydro-3-deoxyheptonate aldolase [K01626; EC 2.5.1.54]
- V469_08110: phospho-2-dehydro-3-deoxyheptonate aldolase [K01626; EC 2.5.1.54]
- V469_09600: phospho-2-dehydro-3-deoxyheptonate aldolase [K01626; EC 2.5.1.54]
- V469_14140: phospho-2-dehydro-3-deoxyheptonate aldolase [K01626; EC 2.5.1.54]
- V469_05340: histidine kinase [K07645; EC 2.7.13.3]
- V469_05345: XRE family transcriptional regulator [K07666]
- V469_01140: histidine kinase [K07711; EC 2.7.13.3]
- V469_01150: response regulator GlrR [K07715]
- V469_00065: transcriptional regulator [K07667]
- V469_04020: decarboxylase [K01580; EC 4.1.1.15]
- V469_01535: ABC transporter substrate-binding protein [K02055]
- V469_02395: spermidine/putrescine ABC transporter substrate-binding protein [K02055]
- V469_01520: ABC transporter permease [K02053]
- V469_02380: spermidine/putrescine ABC transporter permease [K02053]
- V469_01525: ABC transporter permease [K02054]
- V469_02385: spermidine/putrescine ABC transporter permease [K02054]
- V469_01515: ABC transporter ATP-binding protein [K02052]
- V469_02390: polyamine ABC transporter ATP-binding protein [K02052]
- V469_22670: leucine ABC transporter substrate-binding protein [K01999]
- V469_22675: branched-chain amino acid transporter permease subunit LivH [K01997]
- livM (V469_22680): leucine/isoleucine/valine transporter permease subunit [K01998]
- livG (V469_22685): leucine/isoleucine/valine transporter ATP-binding subunit [K01995]
- V469_22690: ABC transporter ATP-binding protein [K01996]
- V469_14105: peptidase M36 [K20274]
- V469_10665: long-chain fatty acid--CoA ligase [K01897; EC 6.2.1.3]
- V469_12855: AMP-dependent synthetase [K01897; EC 6.2.1.3]
- V469_19465: long-chain fatty acid--CoA ligase [K01897; EC 6.2.1.3]
- V469_17885: Crp/Fnr family transcriptional regulator [K10914]
- V469_03155: XRE family transcriptional regulator [K09823]
- V469_13300: GTP cyclohydrolase [K01497; EC 3.5.4.25]
- ribD (V469_04795): 5-amino-6-(5-phosphoribosylamino)uracil reductase [K11752; EC 3.5.4.26, 1.1.1.193]
- V469_06580: transporter [K18139]
- V469_06995: multidrug transporter [K18139]
- V469_03235: peptide ABC transporter substrate-binding protein [K15580]
- V469_07245: peptide ABC transporter substrate-binding protein [K15580]
- V469_08725: peptide ABC transporter substrate-binding protein [K15580]
- V469_09755: peptide ABC transporter substrate-binding protein [K15580]
- oppB (V469_08730): oligopeptide transporter permease [K15581]
- V469_08735: peptide ABC transporter permease [K15582]
- oppD (V469_08740): oligopeptide transporter ATP-binding component [K15583]
- V469_08750: peptide ABC transporter ATP-binding protein [K10823]
- V469_04840: cytochrome C [K02035]
- V469_06020: peptide ABC transporter substrate-binding protein [K02035]
- V469_09270: nickel ABC transporter substrate-binding protein [K02035]
- V469_16190: ABC transporter substrate-binding protein [K02035]
- V469_04845: ABC transporter permease [K02033]
- V469_06015: peptide ABC transporter permease [K02033]
- V469_09275: peptide ABC transporter permease [K02033]
- V469_16185: ABC transporter permease [K02033]
- V469_04850: ABC transporter permease [K02034]
- V469_06010: peptide ABC transporter permease [K02034]
- V469_09280: peptide ABC transporter permease [K02034]
- V469_16180: ABC transporter permease [K02034]
- V469_04315: peptide ABC transporter ATP-binding protein [K02031]
- V469_04835: ABC transporter ATP-binding protein [K02031]
- V469_06005: sugar ABC transporter ATP-binding protein [K02031]
- V469_09285: peptide ABC transporter ATP-binding protein [K02031]
- V469_16175: ABC transporter ATP-binding protein [K02031]
- V469_04320: peptide ABC transporter substrate-binding protein [K02032]
- V469_09290: peptide ABC transporter ATP-binding protein [K02032]
- V469_23040: membrane protein insertase [K03217]
- V469_01275: preprotein translocase subunit SecE [K03073]
- secG (V469_04920): preprotein translocase subunit SecG [K03075]
- secY (V469_21585): preprotein translocase subunit SecY [K03076]
- yajC (V469_13645): preprotein translocase subunit YajC [K03210]
- secA (V469_02070): preprotein translocase subunit SecA [K03070; EC 7.4.2.8]
- V469_21355: cell division protein FtsY [K03110]
- V469_21755: preprotein translocase subunit SecB [K03071]
- V469_19755: signal recognition particle [K03106; EC 3.6.5.4]
- V469_08885: hypothetical protein [K11034]
